Gut microbiome atlas model msp_1158: Terpenoid backbone biosynthesis
Organism: Porphyromonas somerae (metagenomic species pangenome msp_1158)
16 reactions.
The model file names no subsystems; reactions are grouped by the subsystem or pathway that their identifiers have in BiGG, VMH, KEGG or MetaCyc, so a group may be only a fragment of its pathway.

1. (R)-Mevalonate:NAD+ oxidoreductase (CoA-acetylating) (rxn01500), EC 1.1.1.88
   2 NAD + CoA + Mevalonic acid <-> 2 NADH + 2 H+ + HMG-CoA  (cytosol)

2. ATP:(R)-5-phosphomevalonate phosphotransferase (rxn02322), EC 2.7.4.2
   ATP + 5-phosphomevalonate <-> ADP + 5-diphosphomevalonate  (cytosol)

3. ATP:(R)-5-diphosphomevalonate carboxy-lyase (dehydrating) (rxn00829), EC 4.1.1.33
   ATP + 5-diphosphomevalonate -> ADP + Phosphate + CO2 + Isopentenyldiphosphate  (cytosol)

4. Isopentenyl-diphosphate delta3-delta2-isomerase (rxn00830), EC 5.3.3.2
   Isopentenyldiphosphate <-> DMAPP  (cytosol)

5. Dimethylallyl-diphosphate:isopentenyl-diphosphate (rxn01213), EC 2.5.1.1, 2.5.1.10, 2.5.1.29
   Isopentenyldiphosphate + DMAPP -> PPi + Geranyldiphosphate  (cytosol)

6. Geranyl-diphosphate:isopentenyl-diphosphate geranyltrans-transferase (rxn01466), EC 2.5.1.1, 2.5.1.10, 2.5.1.29
   Isopentenyldiphosphate + Geranyldiphosphate -> PPi + Farnesyldiphosphate  (cytosol)

7. trans,trans-Farnesyl-diphosphate:isopentenyl-diphosphate (rxn01486), EC 2.5.1.29
   Isopentenyldiphosphate + Farnesyldiphosphate -> PPi + Geranylgeranyl diphosphate  (cytosol)

8. decaprenyl synthase (rxn10785), EC 2.5.1.91
   7 Isopentenyldiphosphate + Farnesyldiphosphate -> 7 PPi + all trans Decaprenyl diphosphate  (cytosol)

9. di-trans,poly-cis-Decaprenyl-diphosphate:isopentenyl-diphosphate (rxn04308), EC 2.5.1.31
   7 Isopentenyldiphosphate + trans,trans,cis-Geranylgeranyl diphosphate -> 7 PPi + Bactoprenyl diphosphate  (cytosol)

10. CTP: 2-C-Methyl-D-erythritol 4-phosphate cytidylyltransferase (rxn03907), EC 2.7.7.60
   CTP + 2-C-methyl-D-erythritol4-phosphate <-> PPi + 4--cytidine5-diphospho-2-C-methyl-D-erythritol  (cytosol)

11. ATP: 4-(Cytidine 5'-diphospho)-2-C-methyl-D-erythritol (rxn03908), EC 2.7.1.148
   ATP + 4--cytidine5-diphospho-2-C-methyl-D-erythritol <-> ADP + 2-phospho-4--cytidine5-diphospho-2-C-methyl-D-erythritol  (cytosol)

12. 2-Phospho-4-(cytidine 5'-diphospho)-2-C-methyl-D-erythritol (rxn03910), EC 4.6.1.12
   CMP + 2-C-methyl-D-erythritol2-4-cyclodiphosphate -> 2-phospho-4--cytidine5-diphospho-2-C-methyl-D-erythritol  (cytosol)

13. 1-Deoxy-D-xylulose-5-phosphate isomeroreductase (rxn03958), EC 1.1.1.267
   NADP + 2-C-methyl-D-erythritol4-phosphate <-> NADPH + H+ + 1-deoxy-D-xylulose5-phosphate  (cytosol)

14. (E)-4-hydroxy-3-methylbut-2-en-1-yl-diphosphate:oxidized ferredoxinoxidoreductase (hydrating) (rxn14070), EC 1.17.7.1
   2-C-methyl-D-erythritol2-4-cyclodiphosphate + 2 Reducedferredoxin <-> H2O + 1-Hydroxy-2-methyl-2-butenyl 4-diphosphate + 2 Oxidizedferredoxin  (cytosol)

15. isopentenyl-diphosphate:NAD(P)+ oxidoreductase (rxn04113), EC 1.17.1.2
   NADPH + H+ + 1-Hydroxy-2-methyl-2-butenyl 4-diphosphate -> H2O + NADP + Isopentenyldiphosphate  (cytosol)

16. 1-hydroxy-2-methyl-2-(E)-butenyl 4-diphosphate reductase (dmpp) (rxn08352), EC 1.17.1.2
   NADH + H+ + 1-Hydroxy-2-methyl-2-butenyl 4-diphosphate -> H2O + NAD + DMAPP  (cytosol)